1682.258 (emmamglass/ProbioticsAndWomensHealth): Carbon fixation in photosynthetic organisms
Organism: Bifidobacterium longum subsp. infantis
3 reactions and 5 genes.
The model file names no subsystems; reactions are grouped by the subsystem or pathway that their identifiers have in BiGG, VMH, KEGG or MetaCyc, so a group may be only a fragment of its pathway.
Gene identifiers with a prefix, such as erl:AOC36_08270, appear to be sequence matches in KEGG and can belong to other species.

1. Transketolase, Putative, EC 2.2.1.1
   D-fructose-6-phosphate + Glyceraldehyde3-phosphate ⇌ D-Erythrose4-phosphate + D-Xylulose5-phosphate  (cytosol)
   Genes: erl:AOC36_08270 or bln:Blon_1096 or kol:Kole_0993

2. Sedoheptulose 1,7-Bisphosphate D-Glyceraldehyde-3-Phosphate-Lyase, EC 4.1.2.-, 4.1.2.13
   Glycerone-phosphate + D-Erythrose4-phosphate ⇌ Sedoheptulose 1,7-bisphosphate  (cytosol)
   Genes: blon:BLIJ_0121

3. D-fructose-6-phosphate D-erythrose-4-phosphate-lyase (adding phosphate, acetyl-phosphate-forming), EC 4.1.2.22
   6-O-phosphonato-beta-D-fructofuranose + Phosphate → H2O + Acetylphosphate + D-Erythrose4-phosphate  (cytosol)
   Genes: bln:Blon_1722

Genes: erl:AOC36_08270, bln:Blon_1096, kol:Kole_0993, blon:BLIJ_0121, bln:Blon_1722